Cardiolipin Biosynthesis CL(18:1(9Z)/20:0/22:0/22:1(13Z)) (SMP0081715, PW082731)

Organism: Arabidopsis thaliana
Category: Metabolic

Description:
Cardiolipin (CL) is an important component of the inner mitochondrial membrane, and it is essential for the optimal function of numerous enzymes that are involved in mitochondrial energy metabolism (Wikipedia). Cardiolipin biosynthesis occurs mainly in the mitochondria. All membrane-localized enzymes are coloured dark green in the image. First, dihydroxyacetone phosphate (or glycerone phosphate) from glycolysis is used by the chloroplastic enzyme glycerol-3-phosphate dehydrogenase [NAD(+)] to synthesize sn-glycerol 3-phosphate. Second, the mitochondrial enzyme glycerol-3-phosphate acyltransferase esterifies an acyl-group to the sn-1 position of sn-glycerol 3-phosphate to form 1-acyl-sn-glycerol 3-phosphate (lysophosphatidic acid or LPA). Third, the enzyme 1-acyl-sn-glycerol-3-phosphate acyltransferase converts LPA into phosphatidic acid (PA or 1,2-diacyl-sn-glycerol 3-phosphate) by esterifying an acyl-group to the sn-2 position of the glycerol backbone. PA is then transferred to the inner mitochondrial membrane to continue cardiolipin synthesis. Fourth, magnesium-dependent phosphatidate cytidylyltransferase catalyzes the conversion of PA into CDP-diacylglycerol. Fifth, CDP-diacylglycerol--glycerol-3-phosphate 3-phosphatidyltransferase synthesizes phosphatidylglycerophosphate (PGP). Sixth, phosphatidylglycerophosphatase and protein-tyrosine phosphatase dephosphorylates PGP to form phosphatidylglycerol (PG). Last, cardiolipin synthase catalyzes the synthesis of cardiolipin by transferring a phosphatidyl group from a second CDP-diacylglycerol to PG. It requires a divalent metal cation cofactor.

Proteins:
Cardiolipin synthase (CMP-forming), mitochondrial (CLS, Q93YW7); Phosphatidate cytidylyltransferase 1 (CDS1, O04928); 1-acyl-sn-glycerol-3-phosphate acyltransferase 3 (LPAT3, Q9SYC8); Putative dual specificity protein phosphatase DSP8 (AT2G35680, Q9ZQP1); glycerol-3-phosphate acyltransferase 1 (GPAT1, Q9SHJ5); CDP-diacylglycerol--glycerol-3-phosphate 3-phosphatidyltransferase 1, chloroplastic (PGP1, O80952); Glycerol-3-phosphate dehydrogenase [NAD(+)] 1, chloroplastic (DHAPRD, Q9SCX9)

Metabolites:
CDP-DG(18:1(9Z)/20:0); CDP-DG(22:0/22:1(13Z)); CL(18:1(9Z)/20:0/22:0/22:1(13Z)); Coenzyme A; Cytidine monophosphate; Cytidine triphosphate; Dihydroxyacetone phosphate; Eicosanoyl-CoA; Glycerol 3-phosphate; Hydrogen Ion; LPA(18:1(9Z)/0:0); NAD; NADH; Oleoyl-CoA; PA(18:1(9Z)/20:0); PG(18:1(9Z)/20:0); PGP(18:1(9Z)/20:0); Phosphate; Pyrophosphate; Water

Reactions:
1. NADH + Dihydroxyacetone phosphate + Hydrogen Ion => NAD + Glycerol 3-phosphate; enzyme: Glycerol-3-phosphate dehydrogenase [NAD(+)], chloroplastic (DHAPRD)
2. Oleoyl-CoA + Glycerol 3-phosphate => Coenzyme A + LPA(18:1(9Z)/0:0); enzyme: glycerol-3-phosphate acyltransferase 1 (GPAT1)
3. Eicosanoyl-CoA + LPA(18:1(9Z)/0:0) => Coenzyme A + PA(18:1(9Z)/20:0); enzyme: 1-acyl-sn-glycerol-3-phosphate acyltransferase 3 (LPAT3)
4. Transport: PA(18:1(9Z)/20:0) [Mitochondrial Outer Membrane] => PA(18:1(9Z)/20:0) [Mitochondrial Inner Membrane]
5. Cytidine triphosphate + PA(18:1(9Z)/20:0) => CDP-DG(18:1(9Z)/20:0) + Pyrophosphate; enzyme: Phosphatidate cytidylyltransferase 1 (CDS1); EC 2.7.7.41
6. CDP-DG(18:1(9Z)/20:0) + Glycerol 3-phosphate => Cytidine monophosphate + PGP(18:1(9Z)/20:0); enzyme: CDP-diacylglycerol--glycerol-3-phosphate 3-phosphatidyltransferase 1, chloroplastic (PGP1); EC 2.7.8.5
7. Water + PGP(18:1(9Z)/20:0) => PG(18:1(9Z)/20:0) + Phosphate; enzyme: Putative dual specificity protein phosphatase DSP8 (AT2G35680)
8. PG(18:1(9Z)/20:0) + CDP-DG(22:0/22:1(13Z)) => Cytidine monophosphate + CL(18:1(9Z)/20:0/22:0/22:1(13Z)); enzyme: Cardiolipin synthase (CMP-forming), mitochondrial (CLS)

Linked pathways:
Glycolysis via Dihydroxyacetone phosphate